One subsystem of Rectum.out.p_ctg.gfa.seq.fa.len.circular.fa.122 (ParkinsonLab/ChickenGIT_modeling), a genome-scale metabolic model of an organism or community that the file does not name: 3 reactions and 2 genes.

1. ATP:UMP phosphotransferase, EC 2.7.4.22, 2.7.4.14, 2.7.4.5
   H+ + ATP + UMP <=> ADP + UDP  (cytosol)
   Genes: Rectum_out_p_ctg_gfa_seq_fa_len_circular_1009177_1008482

2. ATP:CMP phosphotransferase, EC 2.7.4.22, 2.7.4.14, 2.7.4.5
   H+ + ATP + CMP => ADP + CDP  (cytosol)
   Genes: Rectum_out_p_ctg_gfa_seq_fa_len_circular_1009177_1008482 or Rectum_out_p_ctg_gfa_seq_fa_len_circular_451958_452590

3. ATP:dCMP phosphotransferase, EC 2.7.4.22, 2.7.4.14, 2.7.4.5
   H+ + ATP + dCMP <=> ADP + dCDP  (cytosol)
   Genes: Rectum_out_p_ctg_gfa_seq_fa_len_circular_1009177_1008482 or Rectum_out_p_ctg_gfa_seq_fa_len_circular_451958_452590

Genes: Rectum_out_p_ctg_gfa_seq_fa_len_circular_1009177_1008482, Rectum_out_p_ctg_gfa_seq_fa_len_circular_451958_452590

Subsystem: UTP and CTP de novo biosynthesis